Generic genome-scale metabolic model of Homo sapiens (QuantitativeBiology/ai-hackathon-humangem): Beta oxidation of unsaturated fatty acids (n-9) (mitochondrial)
Organism: Homo sapiens
21 reactions and 12 genes.

1. medium-chain acyl-CoA dehydrogenase ((13Z)-docosenoyl-CoA) (MAR03218), EC 1.3.8.7, 1.3.8.8, 1.3.8.9, 1.3.99.-
   (13Z)-docosenoyl-CoA + FAD -> FADH2 + trans,cis-2,13-docosadienoyl-CoA  (mitochondria)
   Genes: ACADVL or ACADL or ACADM or ACAD9

2. hydroxyacyl-CoA dehydrogenase trifunctional multienzyme complex (MAR03219), EC 4.2.1.17
   H2O + trans,cis-2,13-docosadienoyl-CoA -> 3(S)-hydroxy-13-cis-docosenoyl-CoA  (mitochondria)
   Genes: HADHA

3. 3-hydroxyacyl-CoA dehydrogenase (3(S)-hydroxy-13-cis-docosenoyl-CoA) (MAR03220), EC 1.1.1.35, 1.1.1.211
   3(S)-hydroxy-13-cis-docosenoyl-CoA + NAD+ -> 3-oxo-13cis-docosenoyl-CoA + H+ + NADH  (mitochondria)
   Genes: HSD17B10 and HADHA and HADH

4. acetyl-CoA C-acyltransferase (3-oxo-13cis-docosenoyl-CoA) (MAR03221), EC 2.3.1.16, 1.1.1.211
   3-oxo-13cis-docosenoyl-CoA + CoA -> (11Z)-eicosenoyl-CoA + acetyl-CoA  (mitochondria)
   Genes: HADHA and HADHB and ACAA2

5. medium-chain acyl-CoA dehydrogenase ((11Z)-eicosenoyl-CoA) (MAR03222), EC 1.3.8.7, 1.3.8.8, 1.3.8.9, 1.3.99.-
   (11Z)-eicosenoyl-CoA + FAD -> FADH2 + trans,cis-2,11-eicosadienoyl-CoA  (mitochondria)
   Genes: ACADVL or ACADL or ACADM or ACAD9

6. hydroxyacyl-CoA dehydrogenase trifunctional multienzyme complex (MAR03223), EC 4.2.1.17
   H2O + trans,cis-2,11-eicosadienoyl-CoA -> 3(S)-hydroxy-11-cis-eicosenoyl-CoA  (mitochondria)
   Genes: HADHA

7. 3-hydroxyacyl-CoA dehydrogenase (3(S)-hydroxy-11-cis-eicosenoyl-CoA) (MAR03224), EC 1.1.1.35, 1.1.1.211
   3(S)-hydroxy-11-cis-eicosenoyl-CoA + NAD+ -> 3-oxo-11-cis-eicosenoyl-CoA + H+ + NADH  (mitochondria)
   Genes: HSD17B10 and HADHA and HADH

8. acetyl-CoA C-acyltransferase (3-oxo-11-cis-eicosenoyl-CoA) (MAR03225), EC 2.3.1.16, 1.1.1.211
   3-oxo-11-cis-eicosenoyl-CoA + CoA -> acetyl-CoA + oleoyl-CoA  (mitochondria)
   Genes: HADHA and HADHB and ACAA2

9. medium-chain acyl-CoA dehydrogenase (oleoyl-CoA) (MAR03226), EC 1.3.8.7, 1.3.8.8, 1.3.8.9, 1.3.99.-
   FAD + oleoyl-CoA -> FADH2 + trans,cis-octadeca-2,9-dienoyl-CoA  (mitochondria)
   Genes: ACADVL or ACADL or ACADM or ACAD9

10. hydroxyacyl-CoA dehydrogenase trifunctional multienzyme complex (MAR03227), EC 4.2.1.17
   H2O + trans,cis-octadeca-2,9-dienoyl-CoA -> (S)-3-hydroxyoleyleoyl-CoA  (mitochondria)
   Genes: HADHA

11. 3-hydroxyacyl-CoA dehydrogenase ((S)-3-hydroxyoleyleoyl-CoA) (MAR03228), EC 1.1.1.35, 1.1.1.211
   (S)-3-hydroxyoleyleoyl-CoA + NAD+ -> 3-oxooleoyl-CoA + H+ + NADH  (mitochondria)
   Genes: HSD17B10 and HADHA and HADH

12. acetyl-CoA C-acyltransferase (3-oxooleoyl-CoA) (MAR03229), EC 2.3.1.16, 1.1.1.211
   3-oxooleoyl-CoA + CoA -> 7-hexadecenoyl-CoA + acetyl-CoA  (mitochondria)
   Genes: HADHA and HADHB and ACAA2

13. medium-chain acyl-CoA dehydrogenase (7-hexadecenoyl-CoA) (MAR03230), EC 1.3.8.7, 1.3.8.8, 1.3.8.9, 1.3.99.-
   7-hexadecenoyl-CoA + FAD -> FADH2 + trans,cis-hexadeca-2,7-dienoyl-CoA  (mitochondria)
   Genes: ACADVL or ACADL or ACADM or ACAD9
   Evidence: PMID 1047780, 8973539, 11135616

14. hydroxyacyl-CoA dehydrogenase trifunctional multienzyme complex (MAR03231), EC 4.2.1.17
   H2O + trans,cis-hexadeca-2,7-dienoyl-CoA -> (S)-3-hydroxy-7-hexadecenoyl-CoA  (mitochondria)
   Genes: HADHA
   Evidence: PMID 9920399, 10407780, 9568246, 7923814

15. 3-hydroxyacyl-CoA dehydrogenase ((S)-3-hydroxy-7-hexadecenoyl-CoA) (MAR03232), EC 1.1.1.35, 1.1.1.211
   (S)-3-hydroxy-7-hexadecenoyl-CoA + NAD+ -> 3-oxo-7-hexadecenoyl-CoA + H+ + NADH  (mitochondria)
   Genes: HSD17B10 and HADHA and HADH
   Evidence: PMID 7923814, 8319713, 11427448, 9920399

16. acetyl-CoA C-acyltransferase (3-oxo-7-hexadecenoyl-CoA) (MAR03233), EC 2.3.1.16, 1.1.1.211
   3-oxo-7-hexadecenoyl-CoA + CoA -> 5-tetradecenoyl-CoA + acetyl-CoA  (mitochondria)
   Genes: HADHA and HADHB and ACAA2
   Evidence: PMID 7923814, 9920399, 9568246

17. medium-chain acyl-CoA dehydrogenase (5-tetradecenoyl-CoA) (MAR03234), EC 1.3.8.7, 1.3.8.8, 1.3.8.9, 1.3.99.-
   5-tetradecenoyl-CoA + FAD -> FADH2 + trans,cis-myristo-2,5-dienoyl-CoA  (mitochondria)
   Genes: ACADVL or ACADL or ACADM or ACAD9
   Evidence: PMID 1047780, 8973539, 11135616

18. hydroxyacyl-CoA dehydrogenase trifunctional multienzyme complex (MAR03235), EC 4.2.1.17
   H2O + trans,cis-myristo-2,5-dienoyl-CoA -> cis-(3S)-hydroxytetradec-5-enoyl-CoA  (mitochondria)
   Genes: HADHA
   Evidence: PMID 9568246, 7923814, 9920399, 10407780

19. 3-hydroxyacyl-CoA dehydrogenase (cis-(3S)-hydroxytetradec-5-enoyl-CoA) (MAR03236), EC 1.1.1.35, 1.1.1.211
   cis-(3S)-hydroxytetradec-5-enoyl-CoA + NAD+ -> 3-oxomyrist-5-enoyl-CoA + H+ + NADH  (mitochondria)
   Genes: HSD17B10 and HADHA and HADH
   Evidence: PMID 8319713, 11427448, 9920399, 7923814

20. acetyl-CoA C-acyltransferase (3-oxomyrist-5-enoyl-CoA) (MAR03237), EC 2.3.1.16, 1.1.1.211
   3-oxomyrist-5-enoyl-CoA + CoA -> (3Z)-dodecenoyl-CoA + acetyl-CoA  (mitochondria)
   Genes: HADHA and HADHB and ACAA2
   Evidence: PMID 9920399, 9568246, 7923814

21. 3-cis-Dodecenoyl-CoA delta3-cis-delta2-trans-isomerase (MAR03239), EC 5.3.3.8, 5.3.3.-
   (2E)-dodecenoyl-CoA <-> (3Z)-dodecenoyl-CoA  (mitochondria)
   Genes: ECH1 or ECI1 or ECI2
   Evidence: PMID 8486162